One subsystem of AGORA2 Enterococcus faecium 9930238 2, a genome-scale metabolic model of Enterococcus faecium 9930238 2, version 2.01: 12 reactions and 16 genes.

- S-Adenosyl-L-homocysteine + H2O ⇌ Adenine + S-Ribosyl-L-homocysteine in the cytosol. S-adenosylhomocysteine nucleosidase reversible (EC 3.2.2.9), encoded by SGY_RS07810 and SGY_RS07810. MetaNetX MNXR579.
- S-Ribosyl-L-homocysteine → 4,5-dihydroxy-2,3-pentanedione + L-homocysteine in the cytosol. S-ribosylhomocysteine cleavage enzyme (EC 4.4.1.21), encoded by SGY_RS07510. MetaNetX MNXR4623.
- L-homocysteine + L-serine → L-cystathionine + H2O in the cytosol. Cystathionine Beta-Synthase (EC 4.2.1.22), encoded by 1157440.3.1147_8.peg or 1157440.3.2098_5.peg. Rhea 10115; KEGG R01290; MetaNetX MNXR97019.
- L-cystathionine + H2O → 2-Oxobutanoate + L-cysteine + Ammonium in the cytosol. Cystathionine G-Lyase (EC 4.4.1.1), encoded by SGY_RS07515. Rhea 14008; KEGG R01001; MetaNetX MNXR97012.
- L-cysteine + H2O → Hydrogen sulfide + Ammonium + Pyruvate in the cytosol. Cysteine Desulfhydrase (EC 4.4.1.1), encoded by SGY_RS07515 or SGY_RS07475. MetaNetX MNXR82085.
- O-Acetyl-L-serine + Hydrogen sulfide → Acetate + L-cysteine + H+ in the cytosol. cysteine synthase (EC 2.5.1.47), encoded by 1157440.3.1147_8.peg or 1157440.3.2098_5.peg. MetaNetX MNXR30965.
- O-Acetyl-L-serine + Reduced thioredoxin + thiosulfate(2-) ⇌ Acetate + L-cysteine + H+ + Sulfite + Oxidized thioredoxin in the cytosol. cysteine synthase (Thiosulfate) (EC 2.5.1.47), encoded by SGY_RS11990. MetaNetX MNXR82091.
- L-Methionine Sulfoxide + Reduced thioredoxin ⇌ H2O + L-methionine + Oxidized thioredoxin in the cytosol. L-methionine-S-oxide reductase, reversible (EC 1.8.4.13, 1.8.4.14), encoded by SGY_RS12875 or SGY_RS05150. MetaNetX MNXR83306.
- ATP + H2O + L-methionine → S-Adenosyl-L-methionine + phosphate + Diphosphate in the cytosol. Methionine Adenosyltransferase (EC 2.5.1.6), encoded by SGY_RS05820. Rhea 21083; KEGG R00177; MetaNetX MNXR101407.
- 5 Methyltetrahydropteroyltri L glutamate + L-homocysteine → L-methionine + Tetrahydropteroyltri L glutamate in the cytosol. 5 methyltetrahydropteroyltriglutamate homocysteine S methyltransferase (EC 2.1.1.14), encoded by 1157440.3.1365_20.peg. MetaNetX MNXR7613.
- Acetyl-CoA + L-serine → O-Acetyl-L-serine + CoA in the cytosol. Serine acetyltransferase (EC 2.3.1.30), encoded by 1157440.3.1154_3.peg or 1157440.3.451_2.peg or 1157440.3.472_1.peg. MetaNetX MNXR4808.
- L-serine → Ammonium + Pyruvate in the cytosol. L-Serine Ammonia-Lyase Ec:4.3.1.17, encoded by SGY_RS06520 and SGY_RS06515. MetaNetX MNXR84190.

Subsystem: Methionine and cysteine metabolism